Valine, leucine, and isoleucine metabolism in Achromobacter xylosoxidans
Subsystem of Achromobacter xylosoxidans JMCD_G1433 (cristalzucsd/Achromobacter_xylosoxidans), a genome-scale metabolic model of Achromobacter xylosoxidans. It holds 16 reactions and 21 genes.
The model file names no subsystems; reactions are grouped by the subsystem or pathway that their identifiers have in BiGG, VMH, KEGG or MetaCyc, so a group may be only a fragment of its pathway.

- NAD+ + 3-Carboxy-2-hydroxy-4-methylpentanoate → H+ + NADH + 3-Carboxy-4-methyl-2-oxopentanoate in the cytoplasm. 3-isopropylmalate dehydrogenase (EC 1.1.1.85), encoded by fig|222.467.peg.7379 or fig|222.467.peg.7151.
- H+ + 3-Carboxy-4-methyl-2-oxopentanoate → 4-Methyl-2-oxopentanoate + CO2 in the cytoplasm. 2-Oxo-4-methyl-3-carboxypentanoate decarboxylation (EC 1.1.1.85), encoded by fig|222.467.peg.7379.
- 4-Methyl-2-oxopentanoate + L-Glutamate ⇌ 2-Oxoglutarate + L-Leucine in the cytoplasm. Leucine transaminase (EC 2.6.1.42, 2.6.1.6, 2.6.1.67), encoded by fig|222.467.peg.6142 or fig|222.467.peg.6503.
- 2-Oxoglutarate + L-Isoleucine ⇌ L-Glutamate + (S)-3-Methyl-2-oxopentanoate in the cytoplasm. Isoleucine transaminase (EC 2.6.1.42), encoded by fig|222.467.peg.6142 or fig|222.467.peg.6503.
- 2-Oxoglutarate + L-Valine ⇌ L-Glutamate + 3-Methyl-2-oxobutanoate in the cytoplasm. Valine transaminase (EC 2.6.1.42, 2.6.1.6), encoded by fig|222.467.peg.4658 or fig|222.467.peg.6142 or fig|222.467.peg.6142.
- Acetyl-CoA + 3-Methyl-2-oxobutanoate + H2O → H+ + 3-Carboxy-3-hydroxy-4-methylpentanoate + CoA in the cytoplasm. 2-isopropylmalate synthase (EC 2.3.3.13), encoded by fig|222.467.peg.5013 or fig|222.467.peg.4250.
- 2-Isopropylmaleate + H2O ⇌ 3-Carboxy-3-hydroxy-4-methylpentanoate in the cytoplasm. 2-isopropylmalate hydratase (EC 4.2.1.33), encoded by (fig|222.467.peg.4551 or fig|222.467.peg.7375) and (fig|222.467.peg.7376 or fig|222.467.peg.4549).
- 3-Methyl-2-oxobutanoate + L-Alanine ⇌ L-Valine + Pyruvate in the cytoplasm. Valine-pyruvate aminotransferase (EC 2.6.1.66), encoded by fig|222.467.peg.3284.
- H+ + 2-Oxobutanoate + Pyruvate → (S)-2-Aceto-2-hydroxybutanoate + CO2 in the cytoplasm. 2-aceto-2-hydroxybutanoate synthase (EC 2.2.1.6), encoded by (fig|222.467.peg.6274 or fig|222.467.peg.6274) and fig|222.467.peg.6275.
- H+ + (S)-2-Aceto-2-hydroxybutanoate + NADPH ⇌ NADP+ + (R)-2,3-Dihydroxy-3-methylpentanoate in the cytoplasm. Ketol-acid reductoisomerase (2-Acetolactate) (EC 1.1.1.86), encoded by fig|222.467.peg.6276.
- (R)-2,3-Dihydroxy-3-methylpentanoate → H2O + (S)-3-Methyl-2-oxopentanoate in the cytoplasm. Dihydroxy-acid dehydratase (2,3-dihydroxy-3-methylpentanoate) (EC 4.2.1.9), encoded by fig|222.467.peg.5829 or fig|222.467.peg.1076 or fig|222.467.peg.4248.
- H+ + 2 Pyruvate → (S)-2-Acetolactate + CO2 in the cytoplasm. Acetolactate synthase (EC 2.2.1.6), encoded by (fig|222.467.peg.6274 or fig|222.467.peg.6274) and fig|222.467.peg.6275.
- (R)-2,3-Dihydroxy-3-methylbutanoate + NADP+ ⇌ H+ + (S)-2-Acetolactate + NADPH in the cytoplasm. Ketol-acid reductoisomerase (2,3-dihydroxy-3-methylbutanoate) (EC 1.1.1.86, 1.1.1.383), encoded by fig|222.467.peg.6276.
- (R)-2,3-Dihydroxy-3-methylbutanoate → 3-Methyl-2-oxobutanoate + H2O in the cytoplasm. Dihydroxy-acid dehydratase (2,3-dihydroxy-3-methylbutanoate) (EC 4.2.1.9), encoded by fig|222.467.peg.5829 or fig|222.467.peg.1076 or fig|222.467.peg.4248.
- 3-Carboxy-2-hydroxy-4-methylpentanoate ⇌ 2-Isopropylmaleate + H2O in the cytoplasm. 3-isopropylmalate dehydratase (EC 4.2.1.33), encoded by (fig|222.467.peg.7375 or fig|222.467.peg.4551) and (fig|222.467.peg.7376 or fig|222.467.peg.4549).
- L-Threonine → Ammonium + 2-Oxobutanoate in the cytoplasm. L-threonine deaminase (EC 4.3.1.19), encoded by fig|222.467.peg.6283 or fig|222.467.peg.985 or fig|222.467.peg.4411.

Genes: fig|222.467.peg.6142, fig|222.467.peg.6503, fig|222.467.peg.4658, fig|222.467.peg.4551, fig|222.467.peg.7375, fig|222.467.peg.7376, fig|222.467.peg.4549, fig|222.467.peg.6274, fig|222.467.peg.6275, fig|222.467.peg.5829, fig|222.467.peg.1076, fig|222.467.peg.4248, fig|222.467.peg.7379, fig|222.467.peg.7151, fig|222.467.peg.6276, fig|222.467.peg.5013, fig|222.467.peg.4250, fig|222.467.peg.6283, fig|222.467.peg.985, fig|222.467.peg.4411, fig|222.467.peg.3284